Path2Models BMID000000140215: Fatty acid biosynthesis
Organism: Streptococcus equi subsp. equi (strain 4047)
48 reactions and 13 genes.
The model assigns no subsystems; reactions are grouped by the KEGG pathway of their KEGG reaction, so a group may be only a fragment of its pathway. Arrows are two-way because the pipeline did not curate directions.

reaction | equation | compartment | EC | gene rule | PMID
Hexadecanoyl-[acyl-carrier protein]:malonyl-CoA C-acyltransferase(decarboxylating, oxoacyl- and enoyl-reducing) | H(+) + NADH(2-) + trans-Hexadec-2-enoyl-[acp] <-> NAD(+) + palmitoyl-[acyl-carrier protein] | intracellular | 1.3.1.9, 2.3.1.86 | SEQ_0480 | -
R07762 | CO(2) + 3-Oxostearoyl-[acp] + holo-[acyl-carrier protein] <-> carboxyacetyl-[acyl-carrier protein] + palmitoyl-[acyl-carrier protein] | intracellular | 2.3.1.179, 2.3.1.199, 2.3.1.41 | SEQ_0483 | -
Oleoyl-[acyl-carrier protein] hydrolase | H2O + palmitoyl-[acyl-carrier protein] <-> H(+) + palmitate + holo-[acyl-carrier protein] | intracellular | 2.3.1.85, 3.1.2.14 | SEQ_1394 | -
R08163 | stearate + holo-[acyl-carrier protein] <-> Octadecanoyl-[acyl-carrier protein] + H2O | intracellular | 3.1.2.14 | SEQ_1394 | -
R07765 | H(+) + NADH(2-) + (2E)-Octadecenoyl-[acp] <-> Octadecanoyl-[acyl-carrier protein] + NAD(+) | intracellular | 1.3.1.93 | SEQ_0480 | -
Tetradecanoyl-[acyl-carrier protein]:malonyl-CoA C-acyltransferase(decarboxylating, oxoacyl- and enoyl-reducing) | H(+) + NADH(2-) + trans-Tetradec-2-enoyl-[acp] <-> myristoyl-[acyl-carrier protein] + NAD(+) | intracellular | 1.3.1.9, 2.3.1.86 | SEQ_0480 | -
R08159 | H2O + myristoyl-[acyl-carrier protein] <-> H(+) + myristate + holo-[acyl-carrier protein] | intracellular | 3.1.2.14 | SEQ_1394 | -
Oleoyl-[acyl-carrier-protein] hydrolase | oleate + holo-[acyl-carrier protein] <-> Oleoyl-[acyl-carrier protein] + H2O | intracellular | 3.1.2.14 | SEQ_1394 | -
Dodecanoyl-[acyl-carrier-protein] hydrolase | H2O + a dodecanoyl-[acp] <-> H(+) + laurate + holo-[acyl-carrier protein] | intracellular | 3.1.2.14, 3.1.2.21 | SEQ_1394 | -
acetyl-CoA:[acyl-carrier-protein] S-acetyltransferase | CoA + acetyl-[acyl-carrier protein] <-> acetyl-CoA(4-) + holo-[acyl-carrier protein] | intracellular | 2.3.1.179, 2.3.1.180, 2.3.1.38, 2.3.1.41, 2.3.1.85, 2.3.1.86 | SEQ_0478 | -
Acyl-[acyl-carrier-protein]:malonyl-[acyl-carrier-protein] C-acyltransferase (decarboxylating) | acetyl-[acyl-carrier protein] + carboxyacetyl-[acyl-carrier protein] <-> acetoacetyl-[acyl-carrier protein] + CO(2) + holo-[acyl-carrier protein] | intracellular | 2.3.1.179, 2.3.1.180, 2.3.1.41, 2.3.1.85, 2.3.1.86 | SEQ_0478 or SEQ_0483 | -
Tetradecanoyl-[acyl-carrier protein]:malonyl-[acyl-carrier-protein] C-acyltransferase (decarboxylating) | CO(2) + 3-oxopalmitoyl-[acyl-carrier protein] + holo-[acyl-carrier protein] <-> carboxyacetyl-[acyl-carrier protein] + myristoyl-[acyl-carrier protein] | intracellular | 2.3.1.179, 2.3.1.180, 2.3.1.41, 2.3.1.85, 2.3.1.86 | SEQ_0483 | -
dodecanoyl-[acyl-carrier-protein]:malonyl-[acyl-carrier-protein] C-acyltransferase (decarboxylating) | CO(2) + 3-Oxotetradecanoyl-[acp] + holo-[acyl-carrier protein] <-> carboxyacetyl-[acyl-carrier protein] + a dodecanoyl-[acp] | intracellular | 2.3.1.179, 2.3.1.180, 2.3.1.41, 2.3.1.85, 2.3.1.86 | SEQ_0483 | -
Dodecanoyl-[acyl-carrier protein]:malonyl-CoA C-acyltransferase(decarboxylating, oxoacyl- and enoyl-reducing) | H(+) + NADH(2-) + trans-Dodec-2-enoyl-[acp] <-> a dodecanoyl-[acp] + NAD(+) | intracellular | 1.3.1.9, 2.3.1.86 | SEQ_0480 | -
Dodecanoyl-[acyl-carrier protein]: malonyl-CoA C-acyltransferase(decarboxylating, oxoacyl- and enoyl-reducing and thioester-hydrolysing) | H(+) + trans-Dodec-2-enoyl-[acp] + NADPH <-> NADP(+) + a dodecanoyl-[acp] | intracellular | 1.3.1.10, 2.3.1.85 | SEQ_0480 | -
R07763 | H(+) + 3-Oxostearoyl-[acp] + NADPH <-> 3-Hydroxyoctadecanoyl-[acp] + NADP(+) | intracellular | 1.1.1.100 | SEQ_0482 or SEQ_1668 | -
R07764 | H2O + (2E)-Octadecenoyl-[acp] <-> 3-Hydroxyoctadecanoyl-[acp] | intracellular | 4.2.1.134 | SEQ_0485 | -
(3R)-3-Hydroxypalmitoyl-[acyl-carrier-protein]:NADP+ oxidoreductase | H(+) + 3-oxopalmitoyl-[acyl-carrier protein] + NADPH <-> (3R)-3-Hydroxypalmitoyl-[acyl-carrier protein] + NADP(+) | intracellular | 1.1.1.100, 2.3.1.85, 2.3.1.86 | SEQ_0482 or SEQ_1668 | -
(3R)-3-Hydroxypalmitoyl-[acyl-carrier-protein] hydro-lyase | H2O + trans-Hexadec-2-enoyl-[acp] <-> (3R)-3-Hydroxypalmitoyl-[acyl-carrier protein] | intracellular | 2.3.1.85, 2.3.1.86, 4.2.1.59, 4.2.1.61 | SEQ_0485 | -
(3R)-3-Hydroxytetradecanoyl-[acyl-carrier-protein]:NADP+ oxidoreductase | H(+) + 3-Oxotetradecanoyl-[acp] + NADPH <-> (3R)-3-Hydroxytetradecanoyl-[acyl-carrier protein] + NADP(+) | intracellular | 1.1.1.100, 2.3.1.85, 2.3.1.86 | SEQ_0482 or SEQ_1668 | -
(3R)-3-Hydroxypalmitoyl-[acyl-carrier-protein] hydro-lyase | H2O + trans-Tetradec-2-enoyl-[acp] <-> (3R)-3-Hydroxytetradecanoyl-[acyl-carrier protein] | intracellular | 2.3.1.85, 2.3.1.86, 4.2.1.59, 4.2.1.61 | SEQ_0485 | -
(3R)-3-Hydroxydodecanoyl-[acyl-carrier-protein]:NADP+ oxidoreductase | H(+) + 3-Oxododecanoyl-[acp] + NADPH <-> (R)-3-Hydroxydodecanoyl-[acp] + NADP(+) | intracellular | 1.1.1.100, 2.3.1.85, 2.3.1.86 | SEQ_0482 or SEQ_1668 | -
(3R)-3-Hydroxybutanoyl-[acyl-carrier-protein] hydro-lyase | H2O + trans-Dodec-2-enoyl-[acp] <-> (R)-3-Hydroxydodecanoyl-[acp] | intracellular | 2.3.1.85, 2.3.1.86, 4.2.1.58, 4.2.1.59, 4.2.1.60, 4.2.1.61 | SEQ_0485 | -
(3R)-3-Hydroxydecanoyl-[acyl-carrier-protein]:NADP+ oxidoreductase | H(+) + 3-Oxodecanoyl-[acp] + NADPH <-> (3R)-3-Hydroxydecanoyl-[acyl-carrier protein] + NADP(+) | intracellular | 1.1.1.100, 2.3.1.85, 2.3.1.86 | SEQ_0482 or SEQ_1668 | -
(3R)-3-Hydroxybutanoyl-[acyl-carrier-protein] hydro-lyase | H2O + trans-Dec-2-enoyl-[acp] <-> (3R)-3-Hydroxydecanoyl-[acyl-carrier protein] | intracellular | 2.3.1.85, 2.3.1.86, 4.2.1.58, 4.2.1.59, 4.2.1.60, 4.2.1.61 | SEQ_0485 | -
(3R)-3-Hydroxyoctanoyl-[acyl-carrier-protein]:NADP+ oxidoreductase | H(+) + 3-Oxooctanoyl-[acp] + NADPH <-> (3R)-3-Hydroxyoctanoyl-[acyl-carrier protein] + NADP(+) | intracellular | 1.1.1.100, 2.3.1.85, 2.3.1.86 | SEQ_0482 or SEQ_1668 | -
(3R)-3-Hydroxybutanoyl-[acyl-carrier-protein] hydro-lyase | H2O + trans-Oct-2-enoyl-[acp] <-> (3R)-3-Hydroxyoctanoyl-[acyl-carrier protein] | intracellular | 2.3.1.85, 2.3.1.86, 4.2.1.58, 4.2.1.59, 4.2.1.61 | SEQ_0485 | -
(3R)-3-Hydroxyhexanoyl-[acyl-carrier-protein]:NADP+ oxidoreductase | H(+) + 3-Oxohexanoyl-[acp] + NADPH <-> (R)-3-Hydroxyhexanoyl-[acp] + NADP(+) | intracellular | 1.1.1.100, 2.3.1.85, 2.3.1.86 | SEQ_0482 or SEQ_1668 | -
(3R)-3-Hydroxybutanoyl-[acyl-carrier-protein] hydro-lyase | H2O + trans-Hex-2-enoyl-[acp] <-> (R)-3-Hydroxyhexanoyl-[acp] | intracellular | 2.3.1.85, 2.3.1.86, 4.2.1.58, 4.2.1.59 | SEQ_0485 | -
(3R)-3-Hydroxybutanoyl-[acyl-carrier protein]:NADP+ oxidoreductase | H(+) + acetoacetyl-[acyl-carrier protein] + NADPH <-> NADP(+) + (3R)-3-Hydroxybutanoyl-[acyl-carrier protein] | intracellular | 1.1.1.100, 2.3.1.85, 2.3.1.86 | SEQ_0482 or SEQ_1668 | -
(3R)-3-Hydroxybutanoyl-[acyl-carrier-protein] hydro-lyase | H2O + But-2-enoyl-[acyl-carrier protein] <-> (3R)-3-Hydroxybutanoyl-[acyl-carrier protein] | intracellular | 4.2.1.58, 4.2.1.59 | SEQ_0485 | -
Hexadecanoyl-[acyl-carrier protein:malonyl-CoA C-acyltransferase(decarboxylating, oxoacyl- and enoyl-reducing and thioester-hydrolysing) | H(+) + trans-Hexadec-2-enoyl-[acp] + NADPH <-> NADP(+) + palmitoyl-[acyl-carrier protein] | intracellular | 1.3.1.10, 2.3.1.85 | SEQ_0480 | -
Tetradecanoyl-[acyl-carrier protein]:malonyl-CoA C-acyltransferase(decarboxylating, oxoacyl- and enoyl-reducing and thioester-hydrolysing) | H(+) + trans-Tetradec-2-enoyl-[acp] + NADPH <-> NADP(+) + myristoyl-[acyl-carrier protein] | intracellular | 1.3.1.10, 2.3.1.85 | SEQ_0480 | -
Decanoyl-[acyl-carrier protein]:malonyl-CoA C-acyltransferase(decarboxylating, oxoacyl- and enoyl-reducing and thioester-hydrolysing) | H(+) + trans-Dec-2-enoyl-[acp] + NADPH <-> decanoyl-[acyl-carrier protein] + NADP(+) | intracellular | 1.3.1.10, 2.3.1.85 | SEQ_0480 | -
Decanoyl-[acyl-carrier protein]:malonyl-CoA C-acyltransferase(decarboxylating, oxoacyl- and enoyl-reducing) | H(+) + NADH(2-) + trans-Dec-2-enoyl-[acp] <-> decanoyl-[acyl-carrier protein] + NAD(+) | intracellular | 1.3.1.9, 2.3.1.86 | SEQ_0480 | -
Decanoyl-[acyl-carrier protein]:malonyl-[acyl-carrier-protein] C-acyltransferase (decarboxylating) | CO(2) + 3-Oxododecanoyl-[acp] + holo-[acyl-carrier protein] <-> decanoyl-[acyl-carrier protein] + carboxyacetyl-[acyl-carrier protein] | intracellular | 2.3.1.179, 2.3.1.180, 2.3.1.41, 2.3.1.85, 2.3.1.86 | SEQ_0483 | -
Octanoyl-[acyl-carrier protein]:malonyl-[acyl-carrier-protein] C-acyltransferase (decarboxylating) | CO(2) + 3-Oxodecanoyl-[acp] + holo-[acyl-carrier protein] <-> carboxyacetyl-[acyl-carrier protein] + octanoyl-[acyl-carrier protein] | intracellular | 2.3.1.179, 2.3.1.180, 2.3.1.41, 2.3.1.85, 2.3.1.86 | SEQ_0483 | -
hexanoyl-[acyl-carrier protein]:malonyl-[acyl-carrier-protein] C-acyltransferase (decarboxylating) | CO(2) + 3-Oxooctanoyl-[acp] + holo-[acyl-carrier protein] <-> carboxyacetyl-[acyl-carrier protein] + Hexanoyl-[acp] | intracellular | 2.3.1.179, 2.3.1.180, 2.3.1.41, 2.3.1.85, 2.3.1.86 | SEQ_0483 | -
Hexanoyl-[acyl-carrier protein]:malonyl-CoA C-acyltransferase(decarboxylating, oxoacyl- and enoyl-reducing) | H(+) + NADH(2-) + trans-Hex-2-enoyl-[acp] <-> Hexanoyl-[acp] + NAD(+) | intracellular | 1.3.1.9, 2.3.1.86 | SEQ_0480 | -
Hexanoyl-[acyl-carrier protein]:oxoacyl- and enoyl-reducing and thioester-hydrolysing) | H(+) + trans-Hex-2-enoyl-[acp] + NADPH <-> Hexanoyl-[acp] + NADP(+) | intracellular | 1.3.1.10, 2.3.1.85 | SEQ_0480 | -
Octanoyl-[acyl-carrier protein]:malonyl-CoA C-acyltransferase(decarboxylating, oxoacyl- and enoyl-reducing and thioester-hydrolysing) | H(+) + trans-Oct-2-enoyl-[acp] + NADPH <-> NADP(+) + octanoyl-[acyl-carrier protein] | intracellular | 1.3.1.10, 2.3.1.85 | SEQ_0480 | -
Butyryl-[acyl-carrier protein]:malonyl-CoA C-acyltransferase(decarboxylating, oxoacyl- and enoyl-reducing and thioester-hydrolysing) | H(+) + But-2-enoyl-[acyl-carrier protein] + NADPH <-> Butyryl-[acp] + NADP(+) | intracellular | 1.3.1.10 | SEQ_0480 | -
Butyryl-[acyl-carrier protein]:malonyl-CoA C-acyltransferase(decarboxylating, oxoacyl- and enoyl-reducing) | H(+) + NADH(2-) + But-2-enoyl-[acyl-carrier protein] <-> Butyryl-[acp] + NAD(+) | intracellular | 1.3.1.9, 2.3.1.86 | SEQ_0480 | -
butyryl-[acyl-carrier protein]:malonyl-[acyl-carrier-protein] C-acyltransferase (decarboxylating) | CO(2) + 3-Oxohexanoyl-[acp] + holo-[acyl-carrier protein] <-> carboxyacetyl-[acyl-carrier protein] + Butyryl-[acp] | intracellular | 2.3.1.179, 2.3.1.180, 2.3.1.41, 2.3.1.85, 2.3.1.86 | SEQ_0483 | -
Malonyl-CoA:[acyl-carrier-protein] S-malonyltransferase | CoA + carboxyacetyl-[acyl-carrier protein] <-> malonyl-CoA(5-) + holo-[acyl-carrier protein] | intracellular | 2.3.1.0, 2.3.1.39, 2.3.1.85, 2.3.1.86 | SEQ_0481 | -
Acetyl-CoA:carbon-dioxide ligase (ADP-forming) | H(+) + malonyl-CoA(5-) + ADP + phosphate <-> acetyl-CoA(4-) + ATP + bicarbonate | intracellular | 6.4.1.2 | SEQ_0484 or SEQ_0486 or SEQ_0487 or SEQ_0488 | -
Octanoyl-[acyl-carrier protein]:malonyl-CoA C-acyltransferase(decarboxylating, oxoacyl- and enoyl-reducing) | H(+) + NADH(2-) + trans-Oct-2-enoyl-[acp] <-> NAD(+) + octanoyl-[acyl-carrier protein] | intracellular | 1.3.1.9, 2.3.1.86 | SEQ_0480 | -
Palmitate:CoA ligase (AMP-forming) | diphosphate(3-) + AMP + palmitoyl-CoA <-> palmitate + CoA + ATP | intracellular | 6.2.1.12, 6.2.1.3 | SEQ_1579 | -